SRR9220362.asm1 (Gibbons-Lab/2021_microbiome_course_data): Vitamins and Cofactor Biosynthesis
Organism: an organism or community that the file does not name
4 reactions and 2 genes.
The model file names no subsystems; reactions are grouped by the subsystem or pathway that their identifiers have in BiGG, VMH, KEGG or MetaCyc, so a group may be only a fragment of its pathway.

1. Hydroxymethylpyrimidine kinase (CTP)
   4-Amino-5-hydroxymethyl-2-methylpyrimidine + CTP => 4-Amino-2-methyl-5-phosphomethylpyrimidine + CDP + H+  (cytosol)
   Genes: k141_8_184

2. Hydroxymethylpyrimidine kinase (UTP)
   4-Amino-5-hydroxymethyl-2-methylpyrimidine + UTP => 4-Amino-2-methyl-5-phosphomethylpyrimidine + H+ + UDP  (cytosol)
   Genes: k141_8_184

3. Hydroxymethylpyrimidine kinase (GTP)
   4-Amino-5-hydroxymethyl-2-methylpyrimidine + GTP => 4-Amino-2-methyl-5-phosphomethylpyrimidine + GDP + H+  (cytosol)
   Genes: k141_8_184

4. Phosphopantothenate-cysteine ligase, EC 6.3.2.5
   D-4'-Phosphopantothenate + CTP + L-Cysteine => N-((R)-4-Phosphopantothenoyl)-L-cysteine + CDP + H+ + Phosphate  (cytosol)
   Genes: k141_5_10